One subsystem of Lactobacillus plantarum subsp. plantarum strain TS12 (Tjmoutinho/Lactobacillus), a genome-scale metabolic model of Lactiplantibacillus plantarum subsp. plantarum: 8 reactions and 11 genes.
The model file names no subsystems; reactions are grouped by the subsystem or pathway that their identifiers have in BiGG, VMH, KEGG or MetaCyc, so a group may be only a fragment of its pathway.

1. Nicotinamide amidohydrolase, EC 3.5.1.19, 3.5.1.4
   H2O + Nicotinamide => NH3 + Niacin  (cytosol)
   Genes: 337330_._18_._peg_._1220

2. Nicotinate D-ribonucleotide:diphosphate phosphoribosyltransferase, EC 2.4.2.11
   PPi + Nicotinate ribonucleotide <=> PRPP + Niacin  (cytosol)
   Genes: 337330_._18_._peg_._1352 or 337330_._18_._peg_._2600 or 337330_._18_._peg_._2601

3. Nicotinate-nucleotide:pyrophosphate phosphoribosyltransferase (carboxylating), EC 2.4.2.19
   H+ + PRPP + Quinolinate => CO2 + PPi + Nicotinate ribonucleotide  (cytosol)
   Genes: 337330_._18_._peg_._3132

4. ATP:nicotinamide-nucleotide adenylyltransferase, EC 2.7.7.1, 2.7.7.18
   ATP + Nicotinate ribonucleotide <=> PPi + Deamido-NAD  (cytosol)
   Genes: 337330_._18_._peg_._894 or 337330_._18_._peg_._894

5. deamido-NAD+:ammonia ligase (AMP-forming), EC 6.3.1.5, 6.3.5.1
   ATP + NH3 + Deamido-NAD => NAD + PPi + AMP + 2 H+  (cytosol)
   Genes: 337330_._18_._peg_._2602

6. ATP:N-ribosylnicotinamide 5'-phosphotransferase, EC 2.7.1.22
   ATP + N-Ribosylnicotinamide <=> ADP + H+ + Nicotinamide ribonucleotide  (cytosol)
   Genes: 337330_._18_._peg_._2873 or 337330_._18_._peg_._453 or 337330_._18_._peg_._454

7. ATP:nicotinamide-nucleotide adenylyltransferase, EC 2.7.7.1, 2.7.7.18
   ATP + Nicotinamide ribonucleotide <=> NAD + PPi  (cytosol)
   Genes: 337330_._18_._peg_._894

8. ATP:NAD+ 2'-phosphotransferase, EC 2.7.1.23
   ATP + NAD <=> NADP + ADP + H+  (cytosol)
   Genes: 337330_._18_._peg_._208

Genes: 337330_._18_._peg_._3132, 337330_._18_._peg_._1220, 337330_._18_._peg_._894, 337330_._18_._peg_._1352, 337330_._18_._peg_._2600, 337330_._18_._peg_._2601, 337330_._18_._peg_._2873, 337330_._18_._peg_._453, 337330_._18_._peg_._454, 337330_._18_._peg_._208, 337330_._18_._peg_._2602

Subsystem: Nicotinate and nicotinamide metabolism